AGORA 1.03 Clostridium sp. L2-50: genome-scale metabolic model of Clostridium sp. L2-50
AGORA reconstructs the metabolism of human gut microbes semi-automatically (Magnusdottir et al. 2017, PMID 27893703).

The model has 886 reactions, 855 metabolites and 557 genes. Metabolites by compartment: cytosol 772, extracellular space 83.

Subsystems (reactions, genes):
- Glycerophospholipid metabolism: 152, 17
- Exchange/demand reaction: 90, 112
- Transport, extracellular: 79, 67
- Fatty acid synthesis: 68, 11
- Nucleotide interconversion: 49, 22
- Cell wall biosynthesis: 25, 21
- Valine, leucine, and isoleucine metabolism: 23, 14
- Glycolysis/gluconeogenesis: 23, 20
- Folate metabolism: 22, 14
- Peptide metabolism: 18, 3
- NAD metabolism: 16, 9
- Pyruvate metabolism: 15, 17
- Pyrimidine synthesis: 15, 16
- Arginine and proline metabolism: 14, 16
- Methionine and cysteine metabolism: 14, 14
- Glycine, serine, alanine, and threonine metabolism: 14, 13
- Phenylalanine metabolism: 13, 11
- Terpenoid backbone biosynthesis: 13, 10
- Starch and sucrose metabolism: 12, 10
- Purine catabolism: 11, 5
- Purine synthesis: 11, 12
- Histidine metabolism: 11, 10
- Tryptophan metabolism: 10, 9
- CoA synthesis: 10, 8
- Vitamin B2 metabolism: 10, 8
- Lysine metabolism: 8, 6
- Butanoate metabolism: 8, 4
- Vitamin B6 metabolism: 8, 6
- Fatty acid oxidation: 8, 5
- Thiamine metabolism: 8, 13
- Pentose phosphate pathway: 8, 9
- Glutamate metabolism: 7, 9
- Alanine and aspartate metabolism: 7, 10
- Bile acid metabolism: 5, 2
- Urea cycle: 5, 5
- Aminosugar metabolism: 5, 11
- Reactions with no subsystem: 5, 9
- Pyrimidine catabolism: 5, 4
- Citric acid cycle: 5, 8
- Plant polysaccharide degradation: 5, 3
- Nucleotide salvage pathway: 4, 3
- Galactose metabolism: 4, 5
- Unassigned: 4, 4
- Biotin metabolism: 3, 2
- Cholesterol metabolism: 3, 3
- Lipopolysaccharide biosynthesis: 3, 3
- Glyoxylate and dicarboxylate metabolism: 3, 5
- Propanoate metabolism: 3, 3
- Tyrosine metabolism: 3, 2
- Fructose and mannose metabolism: 2, 2
- Nucleotide sugar metabolism: 2, 3
- Pentose and glucuronate interconversions: 2, 2
- Tropane, piperidine and pyridine alkaloid biosynthesis: 1, 0
- Glutathione metabolism: 1, 3
- beta-Alanine metabolism: 1, 1
- Nitrogen metabolism: 1, 0
- Benzoate degradation: 1, 3
- Heme synthesis: 1, 1
- tRNA Charging: 1, 1
- Tetrahydrobiopterin metabolism: 1, 1
- Miscellaneous: 1, 0
- Biosynthesis of siderophore group nonribosomal peptides: 1, 1
- Oxidative phosphorylation: 1, 1
- Others: 1, 0
- ROS detoxification: 1, 2
- Vitamin B12 metabolism: 1, 1
- Sulfur metabolism: 1, 0

Biomass reaction biomass525: 0.0078094 acyl carrier protein + 0.092476 Peptidoglycan polymer (n subunits) + 0.50006 L-alanine + 0.0078094 S-Adenosyl-L-methionine + 0.28827 L-argininium(1+) + 0.23468 L-asparagine + 0.23468 L-aspartate(1-) + 40.1701 ATP + 0.0078094 calcium(2+) + 0.0078094 Chloride + 0.0078094 Coenzyme A + 0.0078094 Co2+ + 0.12988 CTP + 0.0078094 Cu2+ + 0.08898 L-cysteine + 0.011747 dATP + 0.011747 dCTP + 0.011747 dGTP + DNA replication + 0.011747 dTTP + 0.0078094 Flavin adenine dinucleotide oxidized + 0.0078094 Fe2+ + 0.0078094 Fe3+ + 0.25601 L-glutamine + 0.25601 L-glutamate(1-) + 0.5958 Glycine + 0.2091 GTP + 34.7965 Water + 0.092623 L-histidine + 0.28255 L-isoleucine + 0.0078094 potassium + 0.43866 L-leucine + 0.33355 L-lysinium(1+) + 0.14934 L-methionine + 0.0078094 magnesium + 0.0078094 Mn2+ + 0.0078094 Nicotinamide adenine dinucleotide + 0.0078094 Nicotinamide adenine dinucleotide phosphate + 0.18056 L-phenylalanine + 0.21543 L-proline + Protein biosynthesis + 0.0078094 Pyridoxal 5-phosphate + 0.0078094 Riboflavin + RNA transcription + 0.2097 L-serine + 0.0078094 sulfate + 0.24665 L-threonine + 0.055157 L-tryptophan + 0.13425 L-tyrosine + 0.092476 Undecaprenyl diphosphate + 0.14027 UTP + 0.4116 L-valine + 0.0078094 Zinc => 0.092476 Peptidoglycan polymer (n-1 subunits) + 40 ADP + 0.0078094 apoprotein + Produced biomass + 40 proton + 39.9922 hydrogenphosphate + 0.6024 Diphosphate